One subsystem of Nitrosococcus oceani ATCC 19707 (ModelSEED/ProjectNotebooks), a genome-scale metabolic model of Nitrosococcus oceani ATCC 19707: 7 reactions and 6 genes.
The model file names no subsystems; reactions are grouped by the subsystem or pathway that their identifiers have in BiGG, VMH, KEGG or MetaCyc, so a group may be only a fragment of its pathway.

reaction | equation | compartment | EC | gene rule | PMID
glycolaldehyde:NAD+ oxidoreductase | Glycolaldehyde + H2O + NAD ⇌ NADH + Glycolate + 2 H+ | cytosol | 1.2.1.21 | GAP | -
(S)-2-Hydroxy-acid:oxygen 2-oxidoreductase | Glycolate + O2 → Glyoxalate + H2O2 | cytosol | 1.1.3.15 | peg_179 | -
2-Phosphoglycolate phosphohydrolase | H2O + 2-Phosphoglycolate → Glycolate + H+ + Phosphate | cytosol | 3.1.3.18 | peg_2024 | -
(R)-Glycerate:NADP+ oxidoreductase | Glycerate + NADP ⇌ H+ + Tartronate semialdehyde + NADPH | cytosol | 1.1.1.60 | peg_2577 | -
(R)-Glycerate:NAD+ oxidoreductase | Glycerate + NAD ⇌ NADH + H+ + Tartronate semialdehyde | cytosol | 1.1.1.60 | peg_2577 | -
10-Formyltetrahydrofolate amidohydrolase | 10-Formyltetrahydrofolate + H2O → Tetrahydrofolate + H+ + Formate | cytosol | 3.5.1.10 | peg_1260 | -
hydrogen-peroxide:hydrogen-peroxide oxidoreductase | 2 H2O2 → 2 H2O + O2 | cytosol | 1.11.1.21, 1.11.1.6 | peg_416 | -

Genes: GAP, peg_179, peg_2024, peg_2577, peg_1260, peg_416

Subsystem: Glyoxylate and dicarboxylate metabolism